AGORA2 Actinobacillus pleuropneumoniae serovar 10 str D13039: Phenylpropanoid biosynthesis
Organism: Actinobacillus pleuropneumoniae serovar 10 str D13039
4 reactions and 2 genes.

- Coniferaldehyde + Water + Nicotinamide adenine dinucleotide phosphate ⇌ Ferulate + 2 proton + Nicotinamide adenine dinucleotide phosphate - reduced in the cytosol. Coniferyl aldehyde:NADP oxidoreductase, encoded by hemA or APPSER10_RS02220.
- Coniferaldehyde + Water + Nicotinamide adenine dinucleotide ⇌ Ferulate + 2 proton + Nicotinamide adenine dinucleotide - reduced in the cytosol. Coniferyl aldehyde:NAD oxidoreductase, encoded by hemA or APPSER10_RS02220.
- Water + Nicotinamide adenine dinucleotide phosphate + Sinapaldehyde ⇌ 2 proton + Nicotinamide adenine dinucleotide phosphate - reduced + Sinapate in the cytosol. sinapoyl aldehyde:NADP oxidoreductase, encoded by hemA or APPSER10_RS02220.
- Water + Nicotinamide adenine dinucleotide + Sinapaldehyde ⇌ 2 proton + Nicotinamide adenine dinucleotide - reduced + Sinapate in the cytosol. sinapoyl aldehyde:NAD oxidoreductase, encoded by hemA or APPSER10_RS02220.